Pyruvate metabolism in Chlamydomonas reinhardtii
Subsystem of iCre1355_hetero (pramotec/GSMN_chlamy), a genome-scale metabolic model of Chlamydomonas reinhardtii. It holds 44 reactions and 66 genes.

1. Pyruvate decarboxylase, chloroplast (PDCh), EC 4.1.1.1
   2-(alpha-Hydroxyethyl)thiamine diphosphate -> Acetaldehyde + Thiamine diphosphate  (chloroplast)

2. Acetaldehyde dehydrogenase (acetylating), chloroplast (ACALDh), EC 1.2.1.10
   Acetaldehyde + CoA + NAD+ -> Acetyl-CoA + H+ + NADH  (chloroplast)
   Genes: Cre17.g746997.t1.1

3. malate synthase, chloroplast (MALSh), EC 2.3.3.9
   Acetyl-CoA + Glyoxylate + H2O -> CoA + H+ + L-Malate  (chloroplast)
   Genes: Cre03.g144807.t1.1

4. malate dehydrogenase (oxaloacetate decarboxylating) (NADP+) (MDHC_nadp_hr), EC 1.1.1.40
   L-Malate + NADP+ <-> CO2 + NADPH + Pyruvate  (chloroplast)
   Genes: Cre14.g629700.t1.1 or (Cre14.g629750.t1.1 or Cre14.g629750.t2.1) or Cre06.g251400.t1.2 or Cre14.g628650.t1.2 or Cre01.g022500.t1.2 Closed in the default model.

5. L-lactate dehydrogenase (LLDHh), EC 1.1.1.27
   L-Lactate + NAD+ <-> H+ + NADH + Pyruvate  (chloroplast)

6. pyruvate formate lyase (PFLh), EC 2.3.1.54
   CoA + Pyruvate -> Acetyl-CoA + Formate  (chloroplast)
   Genes: Cre01.g044800.t1.2

7. phosphotransacetylase (PTArh), EC 2.3.1.8
   Acetyl-CoA + Phosphate <-> Acetyl phosphate + CoA  (chloroplast)
   Genes: (Cre17.g699000.t1.2 or Cre17.g699000.t2.1) or Cre09.g396650.t1.2

8. acetate kinase, chloroplast (ACKrh), EC 2.7.2.1, 2.7.2.15
   Acetate + ATP <-> Acetyl phosphate + ADP  (chloroplast)
   Genes: Cre17.g709850.t1.2 or Cre09.g396700.t1.2

9. Acylphosphatase (APhi), EC 3.6.1.7
   Acetyl phosphate + H2O -> Acetate + H+ + Phosphate  (chloroplast)
   Genes: Cre12.g541850.t1.2

10. Acetyl-CoA carboxylase (ACCOAhi), EC 6.4.1.2
   Acetyl-CoA + ATP + Bicarbonate -> ADP + Malonyl-CoA + Phosphate  (chloroplast)
   Genes: Cre17.g715250.t1.2 and (Cre12.g484000.t1.2 or Cre12.g519100.t1.2 or Cre08.g359350.t1.2)

11. 2-isopropylmalate synthase, chloroplast (IPPSh), EC 2.3.3.13
   3-Methyl-2-oxobutanoate + Acetyl-CoA + H2O -> 3-Carboxy-3-hydroxy-4-methylpentanoate + CoA + H+  (chloroplast)
   Genes: Cre06.g258733.t1.1 or Cre06.g258733.t2.1

12. pyruvate synthase (PYRShi), EC 1.2.7.1, 1.2.7.11
   CoA + 2 Oxidized ferredoxin + Pyruvate + 3 H+ -> Acetyl-CoA + CO2 + 2 Reduced ferredoxin  (chloroplast)
   Genes: (Cre02.g095137.t1.1 or Cre02.g095137.t2.1) and (Cre16.g658400.t1.2 or Cre17.g700950.t1.2 or Cre03.g183850.t1.2 or Cre06.g306350.t1.2 or (Cre07.g334800.t1.2 or Cre07.g334800.t2.1))

13. (FeFe)-hydrogenase, chloroplast (HYDAh), EC 1.12.7.2, 1.12.99.-
   2 Reduced ferredoxin <-> 2 Oxidized ferredoxin + H2 + 2 H+  (chloroplast)
   Genes: (Cre03.g199800.t1.1 or Cre09.g396600.t1.1) and (Cre16.g658400.t1.2 or Cre17.g700950.t1.2 or Cre03.g183850.t1.2 or Cre06.g306350.t1.2 or (Cre07.g334800.t1.2 or Cre07.g334800.t2.1))

14. alcohol dehydrogenase (ethanol, NADP), chloroplast (ALCDH_nadp_hi), EC 1.1.1.1, 1.1.1.184, 1.1.1.2
   Acetaldehyde + H+ + NADPH -> Ethanol + NADP+  (chloroplast)
   Genes: Cre09.g394658.t1.1

15. Pyruvate decarboxylase (PDCm), EC 4.1.1.1
   2-(alpha-Hydroxyethyl)thiamine diphosphate -> Acetaldehyde + Thiamine diphosphate  (mitochondria)
   Genes: Cre03.g165700.t1.1

16. alcohol dehydrogenase (ethanol: NAD), mitochondrial (ALCDHmi)
   Acetaldehyde + H+ + NADH -> Ethanol + NAD+  (mitochondria)
   Genes: Cre16.g669125.t1.1 or Cre16.g669150.t1.2 or Cre17.g746997.t1.1

17. aldehyde dehydrogenase (acetaldehyde, NAD), mitochondrial (ALDDHm)
   Acetaldehyde + H2O + NAD+ -> Acetate + 2 H+ + NADH  (mitochondria)
   Genes: Cre12.g500150.t1.1

18. acetate kinase, mitochondrial (ACKrm), EC 2.7.2.1, 2.7.2.15
   Acetate + ATP <-> Acetyl phosphate + ADP  (mitochondria)
   Genes: Cre17.g709850.t1.2 or Cre09.g396700.t1.2

19. phosphotransacetylase, mitochondrial (PTArm), EC 2.3.1.8
   Acetyl-CoA + Phosphate <-> Acetyl phosphate + CoA  (mitochondria)
   Genes: (Cre17.g699000.t1.2 or Cre17.g699000.t2.1) or Cre09.g396650.t1.2

20. malate synthase, glyoxysomal (MALSx)
   Acetyl-CoA + Glyoxylate + H2O -> CoA + H+ + L-Malate  (glyoxysome)
   Genes: Cre03.g144807.t1.1

21. aspartate aminotransferase (ASPAT)
   2-Oxoglutarate + L-Aspartate <-> L-Glutamate + Oxaloacetate  (cytosol)
   Genes: Cre02.g097900.t1.2 or Cre09.g387726.t1.1 or Cre02.g147302.t1.1

22. phosphoenolpyruvate carboxykinase (PPCK), EC 4.1.1.49
   ATP + Oxaloacetate -> ADP + CO2 + Phosphoenolpyruvate  (cytosol)
   Genes: Cre02.g141400.t1.2

23. (R)-Lactaldehyde:NAD+ oxidoreductase (LALDD2)
   (R)-Lactaldehyde + NAD+ <-> Methylglyoxal + NADH + H+  (cytosol)
   Genes: Cre16.g689700.t1.1

24. Lactoylglutathione lyase (LGTHL), EC 4.4.1.5
   Reduced glutathione + Methylglyoxal -> (R)-S-Lactoylglutathione  (cytosol)
   Genes: Cre10.g466500.t1.2 or (Cre16.g678200.t1.1 or Cre16.g678200.t2.1) or Cre04.g216100.t1.1

25. L-lactate dehydrogenase, mitochondria (LLDHm)
   L-Lactate + NAD+ <-> H+ + NADH + Pyruvate  (mitochondria)

26. D-lactate dehydrogenase (LDHm), EC 1.1.1.28
   D-Lactate + NAD+ <-> H+ + NADH + Pyruvate  (mitochondria)
   Genes: Cre07.g324550.t1.1

27. Formate C-acetyltransferase, mitochondrial (PFLACTm), EC 2.3.1.54
   CoA + Pyruvate -> Acetyl-CoA + Formate  (mitochondria)
   Genes: Cre01.g044800.t1.2

28. malate synthase, mitochondrial (MALSm), EC 2.3.3.9
   Acetyl-CoA + Glyoxylate + H2O -> CoA + H+ + L-Malate  (mitochondria)
   Genes: Cre03.g144807.t1.1

29. acetaldehyde-CoA dehydrogenase, mitochondrial (ACDHmi)
   Acetyl-CoA + 2 NADH + 2 H+ -> CoA + Ethanol + 2 NAD+  (mitochondria)
   Genes: Cre16.g669150.t1.2 or Cre17.g746997.t1.1

30. pyruvate carboxy-lyase (acetaldehyde-forming) (PYRDC), EC 4.1.1.1
   Pyruvate + H+ -> Acetaldehyde + CO2  (mitochondria)
   Genes: Cre03.g165700.t1.1

31. Acetaldehyde dehydrogenase (acetylating) (ACALD), EC 1.2.1.10
   Acetaldehyde + CoA + NAD+ -> Acetyl-CoA + H+ + NADH  (cytosol)
   Genes: Cre17.g746997.t1.1

32. Acetyl-CoA C-acetyltransferase (ACACT)
   2 Acetyl-CoA -> Acetoacetyl-CoA + CoA  (cytosol)
   Genes: Cre02.g146050.t1.2

33. acetaldehyde-CoA dehydrogenase (ACDHi)
   Acetyl-CoA + 2 NADH + 2 H+ -> CoA + Ethanol + 2 NAD+  (cytosol)
   Genes: Cre16.g669150.t1.2 or Cre17.g746997.t1.1

34. alcohol dehydrogenase (ethanol, NADP) (ALCDH_nadp_i)
   Acetaldehyde + H+ + NADPH -> Ethanol + NADP+  (cytosol)
   Genes: Cre09.g394658.t1.1

35. alcohol dehydrogenase (ethanol: NAD) (ALCDHi)
   Acetaldehyde + H+ + NADH -> Ethanol + NAD+  (cytosol)
   Genes: Cre16.g669125.t1.1 or Cre16.g669150.t1.2 or Cre17.g746997.t1.1

36. aldehyde dehydrogenase (acetaldehyde, NAD) (ALDDH)
   Acetaldehyde + H2O + NAD+ -> Acetate + 2 H+ + NADH  (cytosol)
   Genes: Cre12.g500150.t1.1

37. Hydroxyacylglutathione hydrolase (GLYOXm), EC 3.1.2.6
   H2O + (R)-S-Lactoylglutathione -> Reduced glutathione + H+ + D-Lactate  (mitochondria)
   Genes: Cre12.g557700.t1.2 or (Cre06.g276450.t1.1 or Cre06.g276450.t2.1) or Cre06.g276350.t1.1

38. D-lactate dehydrogenase (cytochrome) (D_LACDHm)
   2 Ferricytochrome c + D-Lactate -> 2 Ferrocytochrome c + 2 H+ + Pyruvate  (mitochondria)
   Genes: (Cre10.g434900.t1.1 or Cre08.g370550.t1.1) and (Cre12.g522600.t1.2 or Cre15.g638500.t1.2)

39. (R)-Lactaldehyde:NAD+ oxidoreductase (glutathione-formylating) (LALDD1)
   (R)-Lactaldehyde + Reduced glutathione + NAD+ -> (R)-S-Lactoylglutathione + NADH + H+  (cytosol)
   Genes: (Cre12.g543350.t1.1 or Cre12.g543350.t2.1 or Cre12.g543350.t3.1) or Cre12.g543400.t1.2 or Cre07.g321700.t1.2

40. L-lactate dehydrogenase (cytochrome) (LLDH_ferr_m)
   2 Ferricytochrome c + L-Lactate -> 2 Ferrocytochrome c + 2 H+ + Pyruvate  (mitochondria)
   Genes: (Cre09.g403200.t1.2 or Cre09.g403200.t2.1) and (Cre12.g522600.t1.2 or Cre15.g638500.t1.2)

41. L-Lactate dehydrogenase (ferricytochrome) (LLDH_ferr_x)
   2 Ferricytochrome c + L-Lactate -> 2 Ferrocytochrome c + 2 H+ + Pyruvate  (glyoxysome)
   Genes: Cre09.g403200.t1.2 or Cre09.g403200.t2.1

42. (FeFe)-hydrogenase, cytoplasm (HYDA), EC 1.12.7.2, 1.12.99.-
   2 Reduced ferredoxin <-> 2 Oxidized ferredoxin + H2 + 2 H+  (cytosol)
   Genes: (Cre03.g199800.t1.1 or Cre09.g396600.t1.1) and (Cre01.g006100.t1.2 or Cre12.g487900.t1.2 or Cre06.g291650.t1.2)

43. (FeFe)-hydrogenase, mitochondria (HYDAm), EC 1.12.7.2, 1.12.99.-
   2 Reduced ferredoxin <-> 2 Oxidized ferredoxin + H2 + 2 H+  (mitochondria)
   Genes: (Cre03.g199800.t1.1 or Cre09.g396600.t1.1) and Cre12.g559950.t1.2

44. phosphoenolpyruvate carboxykinase, mitochondria (PPCKm), EC 4.1.1.49
   ATP + Oxaloacetate -> ADP + CO2 + Phosphoenolpyruvate  (mitochondria)
   Genes: Cre02.g141400.t1.2

Genes: Cre14.g629700.t1.1, Cre14.g629750.t1.1, Cre14.g629750.t2.1, Cre06.g251400.t1.2, Cre14.g628650.t1.2, Cre01.g022500.t1.2, Cre03.g165700.t1.1, Cre03.g144807.t1.1, Cre17.g709850.t1.2, Cre09.g396700.t1.2, Cre02.g097900.t1.2, Cre09.g387726.t1.1, Cre02.g147302.t1.1, Cre16.g689700.t1.1, Cre07.g324550.t1.1, Cre17.g699000.t1.2, Cre17.g699000.t2.1, Cre09.g396650.t1.2, Cre02.g146050.t1.2, Cre17.g746997.t1.1, Cre17.g715250.t1.2, Cre12.g484000.t1.2, Cre12.g519100.t1.2, Cre08.g359350.t1.2, Cre16.g669150.t1.2, Cre09.g394658.t1.1, Cre16.g669125.t1.1, Cre12.g500150.t1.1, Cre12.g541850.t1.2, Cre10.g434900.t1.1, Cre08.g370550.t1.1, Cre12.g522600.t1.2, Cre15.g638500.t1.2, Cre12.g557700.t1.2, Cre06.g276450.t1.1, Cre06.g276450.t2.1, Cre06.g276350.t1.1, Cre06.g258733.t1.1, Cre06.g258733.t2.1, Cre12.g543350.t1.1, Cre12.g543350.t2.1, Cre12.g543350.t3.1, Cre12.g543400.t1.2, Cre07.g321700.t1.2, Cre10.g466500.t1.2, Cre16.g678200.t1.1, Cre16.g678200.t2.1, Cre04.g216100.t1.1, Cre09.g403200.t1.2, Cre09.g403200.t2.1, Cre01.g044800.t1.2, Cre02.g095137.t1.1, Cre02.g095137.t2.1, Cre16.g658400.t1.2, Cre17.g700950.t1.2, Cre03.g183850.t1.2, Cre06.g306350.t1.2, Cre07.g334800.t1.2, Cre07.g334800.t2.1, Cre03.g199800.t1.1, Cre09.g396600.t1.1, Cre01.g006100.t1.2, Cre12.g487900.t1.2, Cre06.g291650.t1.2, Cre12.g559950.t1.2, Cre02.g141400.t1.2